One subsystem of 60133.73 (emmamglass/ProbioticsAndWomensHealth), a genome-scale metabolic model of Prevotella pallens: 3 reactions and 5 genes.
The model file names no subsystems; reactions are grouped by the subsystem or pathway that their identifiers have in BiGG, VMH, KEGG or MetaCyc, so a group may be only a fragment of its pathway.
Identifiers like pit:PIN17_A1406 are KEGG genes, often of other species, which seem to stand in for this genome's matching genes.

- H2O2 + 2 GSH => 2 H2O + Oxidized glutathione in the cytosol. GLUTATHIONE PEROXIDASE 6 (EC 1.11.1.9), encoded by pit:PIN17_A1406 or pit:PIN17_A0601.
- R-S-Cysteinylglycine + H2O <=> R-S-Alanine + Glycine in the cytosol. Cytosol Aminopeptidase (EC 3.4.11.1, 3.4.11.2, 3.4.11.23), encoded by nco:AAW31_09975 or pit:PIN17_0066 or pit:PIN17_A0059.
- Cys-Gly + H2O <=> Glycine + L-Cysteine in the cytosol. L-cysteinylglycine dipeptidase (EC 3.4.11.1, 3.4.11.2, 3.4.11.23), encoded by nco:AAW31_09975 or pit:PIN17_0066 or pit:PIN17_A0059.

Subsystem: Glutathione metabolism